Pathway: Polycyclic aromatic hydrocarbon degradation - Actinoplanes sp. L3-i22
KEGG pathway actl00624
Organism: Actinoplanes sp. L3-i22 (Prokaryotes > Bacteria > Actinomycetota > Actinoplanes)
Genes are placed on KEGG's reference pathway by orthology. The organism may not use every step.
Only part of this genome's gene assignments is listed here.
Class: Metabolism > Xenobiotics biodegradation and metabolism

## Reactions
* 3,4-Dihydroxybenzoate => 3-Carboxy-cis,cis-muconate. 3,4-Dihydroxybenzoate + Oxygen <=> 3-Carboxy-cis,cis-muconate (R01631, EC 1.13.11.3). Catalysed by protocatechuate 3,4-dioxygenase, alpha subunit: pcaG (L3i22_025740); protocatechuate 3,4-dioxygenase, beta subunit: pcaH (L3i22_025730).
* 3,4-Dihydroxybenzoate => 4-Carboxy-2-hydroxymuconate semialdehyde. 3,4-Dihydroxybenzoate + Oxygen <=> 4-Carboxy-2-hydroxymuconate semialdehyde (R01632, EC 1.13.11.8). Catalysed by protocatechuate 4,5-dioxygenase, beta chain: L3i22_035320.
